EMBL GEMs Butyricimonas synergistica DSM 23225: Murein Recycling
Organism: Butyricimonas synergistica DSM 23225
15 reactions and 14 genes.
The model file names no subsystems; reactions are grouped by the subsystem or pathway that their identifiers have in BiGG, VMH, KEGG or MetaCyc, so a group may be only a fragment of its pathway.

1. L-alanyl-gamma-L-glutamate peptidase, EC 3.4.13.18
   L-alanine-L-glutamate + H2O => L-Alanine + L-Glutamate  (cytosol)
   Genes: WP_018337031.1

2. Murein D,D-endopeptidase (murein5px4p) (periplasm)
   H2O + Two disacharide linked murein units, pentapeptide crosslinked tetrapeptide (A2pm->D-ala) (middle of chain) => Two linked disacharide pentapeptide and tetrapeptide murein units (uncrosslinked, middle of chain)  (periplasm)
   Genes: WP_018336878.1

3. Murein D,D-endopeptidase (murein4px4px4p) (periplasm)
   H2O + Three disacharide linked murein units (tetrapeptide crosslinked tetrapeptide (A2pm->D-ala) & tetrapeptide corsslinked tetrapeptide (A2pm->D-ala)) (middle of chain) => Three disacharide linked murein units (tetrapeptide crosslinked tetrapeptide (A2pm->D-ala), one uncrosslinked tetrapaptide) (middle of chain)  (periplasm)
   Genes: WP_018336878.1

4. Murein lytic transglycosylase (murein4px4p4p) (periplasm)
   Three disacharide linked murein units (tetrapeptide crosslinked tetrapeptide (A2pm->D-ala), one uncrosslinked tetrapaptide) (middle of chain) => N-Acetyl-D-glucosamine(anhydrous)N-Acetylmuramyl-tetrapeptide + Two disacharide linked murein units, tetrapeptide corsslinked tetrapeptide (A2pm->D-ala) (middle of chain)  (periplasm)
   Genes: WP_018339126.1 or WP_026207659.1 or WP_081619484.1

5. N-Acetyl-D-glucosamine(anhydrous)N-Acetylmuramyl-tetrapeptide amidase (periplasm)
   N-Acetyl-D-glucosamine(anhydrous)N-Acetylmuramyl-tetrapeptide + H2O => L-alanine-D-glutamate-meso-2,6-diaminoheptanedioate-D-alanine + N-Acetyl-D-glucosamine(anhydrous)N-Acetylmuramic acid  (periplasm)
   Genes: WP_018338547.1

6. Tetrapeptide L,D-carboxypeptidase (periplasm)
   L-alanine-D-glutamate-meso-2,6-diaminoheptanedioate-D-alanine + H2O => L-alanine-D-glutamate-meso-2,6-diaminoheptanedioate + D-Alanine  (periplasm)

7. Tetrapeptide (LalaDgluMdapDala) transport via ABC system (periplasm)
   ATP [cytosol] + H2O [cytosol] + L-alanine-D-glutamate-meso-2,6-diaminoheptanedioate-D-alanine [periplasm] => L-alanine-D-glutamate-meso-2,6-diaminoheptanedioate-D-alanine [cytosol] + ADP [cytosol] + H+ [cytosol] + Phosphate [cytosol]

8. Tetrapeptide L,D-carboxypeptidase
   L-alanine-D-glutamate-meso-2,6-diaminoheptanedioate-D-alanine + H2O => L-alanine-D-glutamate-meso-2,6-diaminoheptanedioate + D-Alanine  (cytosol)
   Genes: WP_018338324.1

9. UDP-N-acetylmuramate:L-alanyl-gamma-D-glutamyl-meso-diaminopimelate ligase
   L-alanine-D-glutamate-meso-2,6-diaminoheptanedioate + ATP + UDP-N-acetylmuramate => ADP + H+ + Phosphate + UDP-N-acetylmuramoyl-L-alanyl-D-gamma-glutamyl-meso-2,6-diaminopimelate  (cytosol)

10. Murein D,D-endopeptidase (murein4px4p) (periplasm)
   H2O + Two disacharide linked murein units, tetrapeptide corsslinked tetrapeptide (A2pm->D-ala) (middle of chain) => Two linked disacharide tetrapeptide murein units (uncrosslinked, middle of chain)  (periplasm)
   Genes: WP_018336878.1

11. Murein lytic transglycosylase (murein4p4p) (periplasm)
   Two linked disacharide tetrapeptide murein units (uncrosslinked, middle of chain) => 2 N-Acetyl-D-glucosamine(anhydrous)N-Acetylmuramyl-tetrapeptide  (periplasm)
   Genes: WP_018339126.1 or WP_026207659.1 or WP_081619484.1

12. Murein L,D-endopeptidase (murein5px3p) (periplasm)
   H2O + Two disacharide linked murein units, pentapeptide corsslinked tripeptide (A2pm->A2pm) (middle of chain) => Two linked disacharide pentapeptide and tripeptide murein units (uncrosslinked, middle of chain)  (periplasm)
   Genes: WP_018337747.1 or WP_018338403.1 or WP_018338404.1 or WP_018338731.1 or WP_018339290.1 or WP_018339301.1 or WP_018339570.1

13. Murein lytic transglycosylase (murein4p3p) (periplasm)
   Two linked disacharide tetrapeptide and tripeptide murein units (uncrosslinked, middle of chain) => N-Acetyl-D-glucosamine(anhydrous)N-Acetylmuramyl-tripeptide + N-Acetyl-D-glucosamine(anhydrous)N-Acetylmuramyl-tetrapeptide  (periplasm)
   Genes: WP_018339126.1 or WP_026207659.1 or WP_081619484.1

14. N-Acetyl-D-glucosamine(anhydrous)N-Acetylmuramyl-tripeptide amidase (periplasm)
   N-Acetyl-D-glucosamine(anhydrous)N-Acetylmuramyl-tripeptide + H2O => L-alanine-D-glutamate-meso-2,6-diaminoheptanedioate + N-Acetyl-D-glucosamine(anhydrous)N-Acetylmuramic acid  (periplasm)
   Genes: WP_018338547.1

15. Murein lytic transglycosylase (murein3p3p) (periplasm)
   Two linked disacharide tripeptide murein units (uncrosslinked, middle of chain) => 2 N-Acetyl-D-glucosamine(anhydrous)N-Acetylmuramyl-tripeptide  (periplasm)
   Genes: WP_018339126.1 or WP_026207659.1 or WP_081619484.1

Genes: WP_018338324.1, WP_018338547.1, WP_018337031.1, WP_018336878.1, WP_018337747.1, WP_018338403.1, WP_018338404.1, WP_018338731.1, WP_018339290.1, WP_018339301.1, WP_018339570.1, WP_018339126.1, WP_026207659.1, WP_081619484.1